Pathway: Biosynthesis of cofactors - Paracoccus fistulariae
KEGG pathway pfis01240
Organism: Paracoccus fistulariae (Prokaryotes > Bacteria > Alphaproteobacteria > Paracoccus)
Genes are placed on KEGG's reference pathway by orthology. The organism may not use every step.
Only part of this genome's gene assignments is listed here.
Class: Pathway map

[Cobalamin biosynthesis, cobyrinate a,c-diamide => cobalamin (module M00122, complete in this genome)]
1. Cob(II)yrinate a,c diamide => Adenosyl cobyrinate a,c diamide. 2 ATP + 2 Cob(II)yrinate a,c diamide + [Reduced NADPH---hemoprotein reductase] <=> 2 Triphosphate + 2 Adenosyl cobyrinate a,c diamide + [Oxidized NADPH---hemoprotein reductase] (R12184, EC 2.5.1.17). Catalysed by cob(I)alamin adenosyltransferase: cobO (JHX87_03520).
2. Adenosyl cobyrinate a,c diamide => Adenosyl cobyrinate hexaamide. Reaction R05225.
3. Adenosyl cobyrinate hexaamide => Adenosyl cobinamide. ATP + Adenosyl cobyrinate hexaamide + (R)-1-Aminopropan-2-ol <=> ADP + Orthophosphate + Adenosyl cobinamide (R07302, EC 6.3.1.10). Catalysed by cobalamin biosynthesis protein CobC: JHX87_16030; adenosylcobinamide-phosphate synthase: cobD (JHX87_05775).
4. Adenosyl cobinamide => Adenosyl cobinamide phosphate. Adenosyl cobinamide + ATP <=> Adenosyl cobinamide phosphate + ADP (R05221, EC 2.7.1.156). Catalysed by adenosylcobinamide kinase / adenosylcobinamide-phosphate guanylyltransferase: cobU (JHX87_03645). Alternatively: Adenosyl cobinamide + GTP <=> Adenosyl cobinamide phosphate + GDP (R06558, EC 2.7.1.156). Catalysed by adenosylcobinamide kinase / adenosylcobinamide-phosphate guanylyltransferase: cobU.
Alternative to steps 3-4: Adenosyl cobyrinate hexaamide => Adenosyl cobinamide phosphate. Adenosyl cobyrinate hexaamide + D-1-Aminopropan-2-ol O-phosphate + ATP <=> Adenosyl cobinamide phosphate + ADP + Orthophosphate (R06529, EC 6.3.1.10). Catalysed by cobalamin biosynthesis protein CobC: JHX87_16030; adenosylcobinamide-phosphate synthase: cobD.
5. Adenosyl cobinamide phosphate => Adenosine-GDP-cobinamide. Adenosyl cobinamide phosphate + GTP <=> Adenosine-GDP-cobinamide + Diphosphate (R05222, EC 2.7.7.62). Catalysed by adenosylcobinamide kinase / adenosylcobinamide-phosphate guanylyltransferase: cobU.
6. New starting compound: Dimethylbenzimidazole => N1-(5-Phospho-alpha-D-ribosyl)-5,6-dimethylbenzimidazole. Nicotinate D-ribonucleotide + Dimethylbenzimidazole <=> Nicotinate + N1-(5-Phospho-alpha-D-ribosyl)-5,6-dimethylbenzimidazole + H+ (R04148, EC 2.4.2.21). Catalysed by nicotinate-nucleotide--dimethylbenzimidazole phosphoribosyltransferase: cobT (JHX87_03640).
7. N1-(5-Phospho-alpha-D-ribosyl)-5,6-dimethylbenzimidazole => alpha-Ribazole. Reaction R04594.
8. Adenosine-GDP-cobinamide + alpha-Ribazole => Cobamide coenzyme. Cobamide coenzyme + GMP <=> Adenosine-GDP-cobinamide + alpha-Ribazole (R05223, EC 2.7.8.26). Catalysed by adenosylcobinamide-GDP ribazoletransferase: cobS (JHX87_03635).

[Lipoic acid biosynthesis, plants and bacteria, octanoyl-ACP => dihydrolipoyl-E2/H (module M00881, complete in this genome)]
1. Octanoyl-[acp] => [Lipoyl-carrier protein E2]-N6-octanoyl-L-lysine. Octanoyl-[acp] + Lipoyl-carrier protein E2 <=> [Lipoyl-carrier protein E2]-N6-octanoyl-L-lysine + Acyl-carrier protein (R12427, EC 2.3.1.181). Catalysed by lipoyl(octanoyl) transferase: lipB (JHX87_07385).
2. [Lipoyl-carrier protein E2]-N6-octanoyl-L-lysine => Enzyme N6-(dihydrolipoyl)lysine. [Lipoyl-carrier protein E2]-N6-octanoyl-L-lysine + [Fe-S] cluster scaffold protein carrying a [4Fe-4S]2+ cluster + 2 S-Adenosyl-L-methionine + 2 Reduced [2Fe-2S] ferredoxin + 8 H+ <=> Enzyme N6-(dihydrolipoyl)lysine + [Fe-S] cluster scaffold protein + 2 Hydrogen sulfide + 4 Fe2+ + 2 L-Methionine + 2 5'-Deoxyadenosine + 2 Oxidized [2Fe-2S] ferredoxin (R12423, EC 2.8.1.8). Catalysed by lipoyl synthase: lipA (JHX87_02760).
3. From the substrate of step 1: Octanoyl-[acp] => [Glycine cleavage system H]-N6-octanoyl-L-lysine. Octanoyl-[acp] + Glycine cleavage system H <=> [Glycine cleavage system H]-N6-octanoyl-L-lysine + Acyl-carrier protein (R12428, EC 2.3.1.181). Catalysed by lipoyl(octanoyl) transferase: lipB.
4. [Glycine cleavage system H]-N6-octanoyl-L-lysine => Dihydrolipoylprotein. [Glycine cleavage system H]-N6-octanoyl-L-lysine + [Fe-S] cluster scaffold protein carrying a [4Fe-4S]2+ cluster + 2 S-Adenosyl-L-methionine + 2 Reduced [2Fe-2S] ferredoxin + 8 H+ <=> Dihydrolipoylprotein + [Fe-S] cluster scaffold protein + 2 Hydrogen sulfide + 4 Fe2+ + 2 L-Methionine + 2 5'-Deoxyadenosine + 2 Oxidized [2Fe-2S] ferredoxin (R12424, EC 2.8.1.8). Catalysed by lipoyl synthase: lipA.

[Coenzyme A biosynthesis, pantothenate => CoA (module M00120, complete in this genome)]
1. Pantothenate => D-4'-Phosphopantothenate. Reaction R03018.
2. D-4'-Phosphopantothenate => (R)-4'-Phosphopantothenoyl-L-cysteine. CTP + D-4'-Phosphopantothenate + L-Cysteine <=> CMP + Diphosphate + (R)-4'-Phosphopantothenoyl-L-cysteine (R04231, EC 6.3.2.5). Catalysed by phosphopantothenoylcysteine decarboxylase / phosphopantothenate---cysteine ligase: coaBC (JHX87_00385).
3. (R)-4'-Phosphopantothenoyl-L-cysteine => Pantetheine 4'-phosphate. (R)-4'-Phosphopantothenoyl-L-cysteine <=> Pantetheine 4'-phosphate + CO2 (R03269, EC 4.1.1.36). Catalysed by phosphopantothenoylcysteine decarboxylase / phosphopantothenate---cysteine ligase: coaBC.
4. Pantetheine 4'-phosphate => Dephospho-CoA. ATP + Pantetheine 4'-phosphate <=> Diphosphate + Dephospho-CoA (R03035, EC 2.7.7.3). Catalysed by pantetheine-phosphate adenylyltransferase: coaD (JHX87_17470).
5. Dephospho-CoA => CoA. Reaction R00130.

[Glutathione biosynthesis, glutamate => glutathione (module M00118, complete in this genome)]
1. L-Glutamate => gamma-L-Glutamyl-L-cysteine. ATP + L-Glutamate + L-Cysteine <=> ADP + Orthophosphate + gamma-L-Glutamyl-L-cysteine (R00894, EC 6.3.2.2). Catalysed by glutamate---cysteine ligase: JHX87_10680.
2. gamma-L-Glutamyl-L-cysteine => Glutathione. ATP + gamma-L-Glutamyl-L-cysteine + Glycine <=> ADP + Orthophosphate + Glutathione (R00497, EC 6.3.2.3). Catalysed by glutathione synthase: gshB (JHX87_06395).

[Cobalamin biosynthesis, aerobic, uroporphyrinogen III => precorrin 2 => cobyrinate a,c-diamide (module M00925, partly present)]
1. Uroporphyrinogen III => Precorrin 2. 2 S-Adenosyl-L-methionine + Uroporphyrinogen III <=> 2 S-Adenosyl-L-homocysteine + Precorrin 2 (R03194, EC 2.1.1.107). Catalysed by uroporphyrin-III C-methyltransferase: cobA (JHX87_13665).
2. Precorrin 2 => Precorrin 3A. Reaction R03948.
3. Precorrin 3A => Precorrin 3B. Precorrin 3A + Oxygen + NADH + H+ <=> Precorrin 3B + NAD+ + H2O (R05217, EC 1.14.13.83). Catalysed by precorrin-3B synthase: cobG (JHX87_03500).
4. Precorrin 3B => Precorrin 4. S-Adenosyl-L-methionine + Precorrin 3B <=> S-Adenosyl-L-homocysteine + Precorrin 4 (R05180, EC 2.1.1.131). Catalysed by precorrin-3B C17-methyltransferase / cobalt-factor III methyltransferase: cobJ (JHX87_03485).
5. Precorrin 4 => Precorrin 5. S-Adenosyl-L-methionine + Precorrin 4 <=> S-Adenosyl-L-homocysteine + Precorrin 5 (R05181, EC 2.1.1.133). Catalysed by precorrin-4/cobalt-precorrin-4 C11-methyltransferase: cobM (JHX87_03465).
6. Precorrin 5 => Precorrin 6X. Precorrin 6X + Acetate + S-Adenosyl-L-homocysteine <=> Precorrin 5 + S-Adenosyl-L-methionine + H2O (R05219, EC 2.1.1.152). Catalysed by precorrin-6A synthase: JHX87_03450.
7. Precorrin 6X => Precorrin 6Y. Reaction R05150.
8. Precorrin 6Y => Precorrin 8X. 2 S-Adenosyl-L-methionine + Precorrin 6Y <=> 2 S-Adenosyl-L-homocysteine + Precorrin 8X + CO2 (R05149, EC 2.1.1.132). Catalysed by precorrin-6B C5,15-methyltransferase / cobalt-precorrin-6B C5,C15-methyltransferase: cbiE (JHX87_03475).
9. Precorrin 8X => Hydrogenobyrinate. Reaction R05177.
10. Hydrogenobyrinate => Hydrogenobyrinate a,c diamide. Reaction R05224.
11. Hydrogenobyrinate a,c diamide => Cob(II)yrinate a,c diamide. Hydrogenobyrinate a,c diamide + Cobalt ion + ATP + H2O <=> Cob(II)yrinate a,c diamide + Orthophosphate + ADP + H+ (R05227, EC 6.6.1.2). Catalysed by cobaltochelatase CobN: cobN (JHX87_03505); cobaltochelatase CobS: cobS (JHX87_16105); cobaltochelatase CobT: cobT (JHX87_07545).

[Heme biosynthesis, animals and fungi, glycine => heme (module M00868, partly present)]
1. Glycine => 5-Aminolevulinate. Succinyl-CoA + Glycine <=> 5-Aminolevulinate + CoA + CO2 (R00830, EC 2.3.1.37). Catalysed by 5-aminolevulinate synthase: hemA (JHX87_05620).
2. 5-Aminolevulinate => Porphobilinogen. 2 5-Aminolevulinate <=> Porphobilinogen + 2 H2O (R00036, EC 4.2.1.24). Catalysed by porphobilinogen synthase: hemB (JHX87_04590).
3. Porphobilinogen => Hydroxymethylbilane. 4 Porphobilinogen + H2O <=> Hydroxymethylbilane + 4 Ammonia (R00084, EC 2.5.1.61). Catalysed by hydroxymethylbilane synthase: hemC (JHX87_00860).
4. Hydroxymethylbilane => Uroporphyrinogen III. Hydroxymethylbilane <=> Uroporphyrinogen III + H2O (R03165, EC 4.2.1.75). Catalysed by uroporphyrinogen-III synthase: JHX87_07695.
5. Uroporphyrinogen III => Coproporphyrinogen III. Reaction R03197.
6. Coproporphyrinogen III => Protoporphyrinogen IX. Coproporphyrinogen III + Oxygen <=> Protoporphyrinogen IX + 2 CO2 + 2 H2O (R03220, EC 1.3.3.3). Catalysed by coproporphyrinogen III oxidase: hemF (JHX87_00835).
7. Protoporphyrinogen IX => Protoporphyrin. Reaction R03222.
8. Protoporphyrin => Heme. Reaction R00310.

[Pyrimidine ribonucleotide biosynthesis, UMP => UDP/UTP,CDP/CTP (module M00052, partly present)]
1. UMP <=> UDP. Reaction R00158.
2. UDP <=> UTP. ATP + UDP <=> ADP + UTP (R00156, EC 2.7.4.6). Catalysed by nucleoside-diphosphate kinase: ndk (JHX87_09880).
3. UTP => CTP. ATP + UTP + Ammonia <=> ADP + Orthophosphate + CTP (R00571, EC 6.3.4.2). Catalysed by CTP synthase: JHX87_14815. Alternatively: ATP + UTP + L-Glutamine + H2O <=> ADP + Orthophosphate + CTP + L-Glutamate (R00573, EC 6.3.4.2). Catalysed by CTP synthase: JHX87_14815.
4. CTP <=> CDP. ATP + CDP <=> ADP + CTP (R00570, EC 2.7.4.6). Catalysed by nucleoside-diphosphate kinase: ndk.

[C1-unit interconversion, prokaryotes (module M00140, partly present)]
1. Tetrahydrofolate => 5,10-Methylenetetrahydrofolate. 5,10-Methylenetetrahydrofolate + Glycine + H2O <=> Tetrahydrofolate + L-Serine (R00945, EC 2.1.2.1). Catalysed by glycine hydroxymethyltransferase: JHX87_05710.
2. 5,10-Methylenetetrahydrofolate <=> 5,10-Methenyltetrahydrofolate. 5,10-Methylenetetrahydrofolate + NADP+ <=> 5,10-Methenyltetrahydrofolate + NADPH (R01220, EC 1.5.1.5). Catalysed by methylenetetrahydrofolate dehydrogenase (NADP+) / methenyltetrahydrofolate cyclohydrolase: folD (JHX87_09115).
3. 5,10-Methenyltetrahydrofolate <=> 10-Formyltetrahydrofolate. 5,10-Methenyltetrahydrofolate + H2O <=> 10-Formyltetrahydrofolate + H+ (R01655, EC 3.5.4.9). Catalysed by methylenetetrahydrofolate dehydrogenase (NADP+) / methenyltetrahydrofolate cyclohydrolase: folD.
4. 10-Formyltetrahydrofolate => Tetrahydrofolate. Reaction R00943.

[Further reactions]
Cobalt-factor III => Cobalt-precorrin 4. S-Adenosyl-L-methionine + Cobalt-factor III + Reduced acceptor <=> S-Adenosyl-L-homocysteine + Cobalt-precorrin 4 + Acceptor (R11580, EC 2.1.1.272). Catalysed by precorrin-3B C17-methyltransferase / cobalt-factor III methyltransferase: cobJ.
Cobalt-precorrin 4 => Cobalt-precorrin 5A. Cobalt-precorrin 4 + S-Adenosyl-L-methionine <=> Cobalt-precorrin 5A + S-Adenosyl-L-homocysteine (R05810, EC 2.1.1.271). Catalysed by precorrin-4/cobalt-precorrin-4 C11-methyltransferase: cobM.
Cobalt-precorrin 5A => Cobalt-precorrin 5B. Cobalt-precorrin 5A + H2O <=> Cobalt-precorrin 5B + Acetaldehyde (R07772, EC 3.7.1.12). Catalysed by cobalt-precorrin 5A hydrolase: JHX87_03470.
Cobalt-dihydro-precorrin 6 => Cobalt-precorrin 7. Cobalt-dihydro-precorrin 6 + S-Adenosyl-L-methionine <=> Cobalt-precorrin 7 + S-Adenosyl-L-homocysteine + CO2 (R07774, EC 2.1.1.196). Catalysed by precorrin-6B C5,15-methyltransferase / cobalt-precorrin-6B C5,C15-methyltransferase: cbiE.
Cobalt-precorrin 7 => Cobalt-precorrin 8. Cobalt-precorrin 7 + S-Adenosyl-L-methionine <=> Cobalt-precorrin 8 + S-Adenosyl-L-homocysteine (R07775, EC 2.1.1.289). Catalysed by precorrin-6B C5,15-methyltransferase / cobalt-precorrin-6B C5,C15-methyltransferase: cbiE.
Malonyl-[acp] methyl ester => 3-Ketoglutaryl-[acp] methyl ester. Malonyl-[acp] methyl ester + Malonyl-[acyl-carrier protein] <=> 3-Ketoglutaryl-[acp] methyl ester + CO2 + Acyl-carrier protein (R10115, EC 2.3.1.179, 2.3.1.41). Catalysed by 3-oxoacyl-[acyl-carrier-protein] synthase I: fabB (JHX87_06190); 3-oxoacyl-[acyl-carrier-protein] synthase II: fabF (JHX87_01370).
3-Hydroxyglutaryl-[acp] methyl ester => Enoylglutaryl-[acp] methyl ester. 3-Hydroxyglutaryl-[acp] methyl ester <=> Enoylglutaryl-[acp] methyl ester + H2O (R10117, EC 4.2.1.59). Catalysed by 3-hydroxyacyl-[acyl-carrier-protein] dehydratase: fabZ (JHX87_02505).
Glutaryl-[acp] methyl ester => 3-Ketopimeloyl-[acp] methyl ester. Glutaryl-[acp] methyl ester + Malonyl-[acyl-carrier protein] <=> 3-Ketopimeloyl-[acp] methyl ester + CO2 + Acyl-carrier protein (R10119, EC 2.3.1.179, 2.3.1.41). Catalysed by 3-oxoacyl-[acyl-carrier-protein] synthase I: fabB; 3-oxoacyl-[acyl-carrier-protein] synthase II: fabF.
3-Hydroxypimeloyl-[acp] methyl ester => Enoylpimeloyl-[acp] methyl ester. 3-Hydroxypimeloyl-[acp] methyl ester <=> Enoylpimeloyl-[acp] methyl ester + H2O (R10121, EC 4.2.1.59). Catalysed by 3-hydroxyacyl-[acyl-carrier-protein] dehydratase: fabZ.
GTP => 2,5-Diamino-6-(5-phospho-D-ribosylamino)pyrimidin-4(3H)-one. GTP + 4 H2O <=> Formate + 2,5-Diamino-6-(5-phospho-D-ribosylamino)pyrimidin-4(3H)-one + 2 Orthophosphate (R00425, EC 3.5.4.25). Catalysed by GTP cyclohydrolase II: ribA (JHX87_11495).
2,5-Diamino-6-(5-phospho-D-ribosylamino)pyrimidin-4(3H)-one => 5-Amino-6-(5'-phosphoribosylamino)uracil. 2,5-Diamino-6-(5-phospho-D-ribosylamino)pyrimidin-4(3H)-one + H2O <=> 5-Amino-6-(5'-phosphoribosylamino)uracil + Ammonia (R03459, EC 3.5.4.26). Catalysed by diaminohydroxyphosphoribosylaminopyrimidine deaminase / 5-amino-6-(5-phosphoribosylamino)uracil reductase: ribD (JHX87_03380).
5-Amino-6-(5'-phosphoribosylamino)uracil => 5-Amino-6-(5'-phospho-D-ribitylamino)uracil. 5-Amino-6-(5'-phospho-D-ribitylamino)uracil + NADP+ <=> 5-Amino-6-(5'-phosphoribosylamino)uracil + NADPH + H+ (R03458, EC 1.1.1.193). Catalysed by diaminohydroxyphosphoribosylaminopyrimidine deaminase / 5-amino-6-(5-phosphoribosylamino)uracil reductase: ribD.
Riboflavin => FMN. ATP + Riboflavin <=> ADP + FMN (R00549, EC 2.7.1.26). Catalysed by riboflavin kinase / FMN adenylyltransferase: JHX87_01710, JHX87_04710.
FMN => FAD. ATP + FMN <=> Diphosphate + FAD (R00161, EC 2.7.7.2). Catalysed by riboflavin kinase / FMN adenylyltransferase: JHX87_01710, JHX87_04710.
Aminoimidazole ribotide => 4-Amino-2-methyl-5-(phosphooxymethyl)pyrimidine. Aminoimidazole ribotide + S-Adenosyl-L-methionine <=> 4-Amino-2-methyl-5-(phosphooxymethyl)pyrimidine + 5'-Deoxyadenosine + L-Methionine + Formate + CO (R03472, EC 4.1.99.17). Catalysed by phosphomethylpyrimidine synthase: thiC (JHX87_11840).
4-Amino-2-methyl-5-(phosphooxymethyl)pyrimidine => 4-Amino-5-hydroxymethyl-2-methylpyrimidine diphosphate. ATP + 4-Amino-2-methyl-5-(phosphooxymethyl)pyrimidine <=> ADP + 4-Amino-5-hydroxymethyl-2-methylpyrimidine diphosphate (R04509, EC 2.7.4.7). Catalysed by hydroxymethylpyrimidine/phosphomethylpyrimidine kinase: thiD (JHX87_06050).
Demethylmenaquinol => Menaquinol. Demethylmenaquinol + S-Adenosyl-L-methionine <=> Menaquinol + S-Adenosyl-L-homocysteine (R09736, EC 2.1.1.163). Catalysed by demethylmenaquinone methyltransferase / 2-methoxy-6-polyprenyl-1,4-benzoquinol methylase: ubiE (JHX87_12525).
2-Polyprenyl-6-hydroxyphenol => 2-Polyprenyl-6-methoxyphenol. 2-Polyprenyl-6-hydroxyphenol + S-Adenosyl-L-methionine <=> 2-Polyprenyl-6-methoxyphenol + S-Adenosyl-L-homocysteine (R08769, EC 2.1.1.222). Catalysed by 2-polyprenyl-6-hydroxyphenyl methylase / 3-demethylubiquinone-9 3-methyltransferase: ubiG (JHX87_14435).
2-Polyprenyl-6-methoxyphenol => 2-Methoxy-6-all-trans-polyprenyl-1,4-benzoquinol. 2-Polyprenyl-6-methoxyphenol + Oxygen <=> 2-Methoxy-6-all-trans-polyprenyl-1,4-benzoquinol + H2O (R12658, EC 1.14.13.-). Catalysed by 2-octaprenyl-6-methoxyphenol hydroxylase: JHX87_12395.
2-Methoxy-6-all-trans-polyprenyl-1,4-benzoquinol => 5-Methoxy-2-methyl-3-(all-trans-polyprenyl)benzene-1,4-diol. S-Adenosyl-L-methionine + 2-Methoxy-6-all-trans-polyprenyl-1,4-benzoquinol <=> S-Adenosyl-L-homocysteine + 5-Methoxy-2-methyl-3-(all-trans-polyprenyl)benzene-1,4-diol (R09737, EC 2.1.1.201). Catalysed by demethylmenaquinone methyltransferase / 2-methoxy-6-polyprenyl-1,4-benzoquinol methylase: ubiE.
3-Demethylubiquinol => Ubiquinol. S-Adenosyl-L-methionine + 3-Demethylubiquinol <=> S-Adenosyl-L-homocysteine + Ubiquinol (R12657, EC 2.1.1.64). Catalysed by 2-polyprenyl-6-hydroxyphenyl methylase / 3-demethylubiquinone-9 3-methyltransferase: ubiG.
L-Tryptophan => L-Formylkynurenine. L-Tryptophan + Oxygen <=> L-Formylkynurenine (R00678, EC 1.13.11.11). Catalysed by tryptophan 2,3-dioxygenase: kynA (JHX87_16320).
3-Hydroxy-L-kynurenine => 3-Hydroxyanthranilate. 3-Hydroxy-L-kynurenine + H2O <=> 3-Hydroxyanthranilate + L-Alanine (R02668, EC 3.7.1.3). Catalysed by kynureninase: kynU (JHX87_09335).
7,8-Dihydroneopterin => 6-(Hydroxymethyl)-7,8-dihydropterin. 7,8-Dihydroneopterin <=> Glycolaldehyde + 6-(Hydroxymethyl)-7,8-dihydropterin (R03504, EC 4.1.2.25). Catalysed by 7,8-dihydroneopterin aldolase/epimerase/oxygenase: JHX87_05330.
6-(Hydroxymethyl)-7,8-dihydropterin => Dihydropteroate. 6-(Hydroxymethyl)-7,8-dihydropterin + 4-Aminobenzoate <=> Dihydropteroate + H2O (R03066, EC 2.5.1.15). Catalysed by dihydropteroate synthase: folP (JHX87_05335).
6-Hydroxymethyl-7,8-dihydropterin diphosphate => Dihydropteroate. 6-Hydroxymethyl-7,8-dihydropterin diphosphate + 4-Aminobenzoate <=> Diphosphate + Dihydropteroate (R03067, EC 2.5.1.15). Catalysed by dihydropteroate synthase: folP.
D-Glucose 1-phosphate => UDP-glucose. UTP + D-Glucose 1-phosphate <=> Diphosphate + UDP-glucose (R00289, EC 2.7.7.9). Catalysed by UTP--glucose-1-phosphate uridylyltransferase: JHX87_13020.
UDP-glucose => UDP-glucuronate. UDP-glucose + H2O + 2 NAD+ <=> UDP-glucuronate + 2 NADH + 2 H+ (R00286, EC 1.1.1.22). Catalysed by UDPglucose 6-dehydrogenase: JHX87_05685.
2-Oxo-3-hydroxy-4-phosphobutanoate <=> O-Phospho-4-hydroxy-L-threonine. O-Phospho-4-hydroxy-L-threonine + 2-Oxoglutarate <=> 2-Oxo-3-hydroxy-4-phosphobutanoate + L-Glutamate (R05085, EC 2.6.1.52). Catalysed by phosphoserine aminotransferase: JHX87_11730.
Pyridoxine phosphate => Pyridoxal phosphate. Pyridoxine phosphate + Oxygen <=> Hydrogen peroxide + Pyridoxal phosphate (R00278, EC 1.4.3.5). Catalysed by pyridoxamine 5'-phosphate oxidase: pdxH (JHX87_01005).
3-Methyl-2-oxobutanoic acid => 2-Dehydropantoate. 5,10-Methylenetetrahydrofolate + 3-Methyl-2-oxobutanoic acid + H2O <=> Tetrahydrofolate + 2-Dehydropantoate (R01226, EC 2.1.2.11). Catalysed by 3-methyl-2-oxobutanoate hydroxymethyltransferase: panB (JHX87_06130).
Thiamin monophosphate => Thiamine. Thiamin monophosphate + H2O <=> Thiamine + Orthophosphate (R02135, EC 3.1.3.1). Catalysed by alkaline phosphatase: JHX87_05835.
Thiamine => Thiamin diphosphate. ATP + Thiamine <=> AMP + Thiamin diphosphate (R00619, EC 2.7.6.2). Catalysed by thiamine pyrophosphokinase: JHX87_17185.
L-Glutamine => Carbamoyl phosphate. 2 ATP + L-Glutamine + HCO3- + H2O <=> 2 ADP + Orthophosphate + L-Glutamate + Carbamoyl phosphate (R00575, EC 6.3.5.5). Catalysed by carbamoyl-phosphate synthase large subunit: carB (JHX87_13085); carbamoyl-phosphate synthase small subunit: carA (JHX87_07415).
N-Carbamoyl-L-aspartate => (S)-Dihydroorotate. (S)-Dihydroorotate + H2O <=> N-Carbamoyl-L-aspartate (R01993, EC 3.5.2.3). Catalysed by dihydroorotase: pyrC (JHX87_10660), pyrC (JHX87_17515).
Orotidine 5'-phosphate => UMP. Orotidine 5'-phosphate <=> UMP + CO2 (R00965, EC 4.1.1.23). Catalysed by orotidine-5'-phosphate decarboxylase: pyrF (JHX87_13125).
Dethiobiotin => Biotin. Dethiobiotin + Sulfur donor + 2 S-Adenosyl-L-methionine + 2 e- + 2 H+ <=> Biotin + 2 L-Methionine + 2 5'-Deoxyadenosine (R01078, EC 2.8.1.6). Catalysed by biotin synthase: bioB (JHX87_07365).
GTP => (8S)-3',8-Cyclo-7,8-dihydroguanosine 5'-triphosphate. GTP + S-Adenosyl-L-methionine + Reduced acceptor <=> (8S)-3',8-Cyclo-7,8-dihydroguanosine 5'-triphosphate + 5'-Deoxyadenosine + L-Methionine + Acceptor (R09394, EC 4.1.99.22). Catalysed by GTP 3',8-cyclase: moaA (JHX87_17200).
(8S)-3',8-Cyclo-7,8-dihydroguanosine 5'-triphosphate => Precursor Z. (8S)-3',8-Cyclo-7,8-dihydroguanosine 5'-triphosphate + H2O <=> Precursor Z + Diphosphate (R11372, EC 4.6.1.17). Catalysed by cyclic pyranopterin monophosphate synthase: moaC (JHX87_00875).
Molybdopterin => Adenylated molybdopterin. ATP + Molybdopterin <=> Diphosphate + Adenylated molybdopterin (R09726, EC 2.7.7.75). Catalysed by molybdopterin adenylyltransferase: mog (JHX87_09620).
3-Aminopropanal => beta-Alanine. 3-Aminopropanal + NAD+ + H2O <=> beta-Alanine + NADH + H+ (R00904, EC 1.2.1.3). Catalysed by aldehyde dehydrogenase (NAD+): JHX87_02985, JHX87_13230, JHX87_15040.
ADP => ATP. ATP + NDP <=> ADP + Nucleoside triphosphate (R00331, EC 2.7.4.6). Catalysed by nucleoside-diphosphate kinase: ndk.
7,8-Dihydroneopterin 3'-triphosphate => 7,8-Dihydroneopterin. 7,8-Dihydroneopterin 3'-triphosphate + 3 H2O <=> 7,8-Dihydroneopterin + 3 Orthophosphate (R04620, EC 3.1.3.1). Catalysed by alkaline phosphatase: JHX87_05835.
Phylloquinone => Phylloquinol. Phylloquinone + NADH + H+ <=> Phylloquinol + NAD+ (R03816, EC 1.6.5.2). Catalysed by NAD(P)H dehydrogenase (quinone): wrbA (JHX87_09350).
GTP => 7,8-Dihydroneopterin 3'-triphosphate. GTP + H2O <=> 7,8-Dihydroneopterin 3'-triphosphate + Formate (R00424, EC 3.5.4.16). Catalysed by GTP cyclohydrolase IB: JHX87_15010.
7,8-Dihydroneopterin 3'-triphosphate => 6-Pyruvoyltetrahydropterin. 7,8-Dihydroneopterin 3'-triphosphate <=> 6-Pyruvoyltetrahydropterin + Triphosphate (R04286, EC 4.2.3.12). Catalysed by 6-pyruvoyltetrahydropterin/6-carboxytetrahydropterin synthase: JHX87_04355.
Menaquinone => Menaquinol. Menaquinone + H+ + NADH <=> Menaquinol + NAD+ (R02964, EC 1.6.5.2). Catalysed by NAD(P)H dehydrogenase (quinone): wrbA.
4-Amino-5-hydroxymethyl-2-methylpyrimidine => 4-Amino-2-methyl-5-(phosphooxymethyl)pyrimidine. ATP + 4-Amino-5-hydroxymethyl-2-methylpyrimidine <=> ADP + 4-Amino-2-methyl-5-(phosphooxymethyl)pyrimidine (R03471, EC 2.7.1.49). Catalysed by hydroxymethylpyrimidine/phosphomethylpyrimidine kinase: thiD.
Enzyme N6-(dihydrolipoyl)lysine <=> Enzyme N6-(lipoyl)lysine. Enzyme N6-(dihydrolipoyl)lysine + NAD+ <=> Enzyme N6-(lipoyl)lysine + NADH + H+ (R07618, EC 1.8.1.4). Catalysed by dihydrolipoyl dehydrogenase: lpdA (JHX87_04150), lpdA (JHX87_05285), lpdA (JHX87_06550).
Pyridoxal <=> Pyridoxal phosphate. ATP + Pyridoxal <=> ADP + Pyridoxal phosphate (R00174, EC 2.7.1.35). Catalysed by pyridoxine kinase: pdxY (JHX87_16720).
Nicotinamide => Nicotinate. Nicotinamide + H2O <=> Nicotinate + Ammonia (R01268, EC 3.5.1.19). Catalysed by nicotinamidase/pyrazinamidase: pncA (JHX87_13075).
Nicotinate => Nicotinate D-ribonucleotide. Nicotinate D-ribonucleotide + Diphosphate + ADP + Orthophosphate <=> Nicotinate + 5-Phospho-alpha-D-ribose 1-diphosphate + ATP + H2O + H+ (R01724, EC 6.3.4.21). Catalysed by nicotinate phosphoribosyltransferase: pncB (JHX87_13070).
Cob(I)alamin => Cobamide coenzyme. ATP + Cob(I)alamin <=> Triphosphate + Cobamide coenzyme (R01492, EC 2.5.1.17). Catalysed by cob(I)alamin adenosyltransferase: cobO.
Pyridoxine <=> Pyridoxine phosphate. ATP + Pyridoxine <=> ADP + Pyridoxine phosphate (R01909, EC 2.7.1.35). Catalysed by pyridoxine kinase: pdxY.
3-(4-Hydroxyphenyl)pyruvate => Homogentisate. 3-(4-Hydroxyphenyl)pyruvate + Oxygen <=> Homogentisate + CO2 (R02521, EC 1.13.11.27). Catalysed by 4-hydroxyphenylpyruvate dioxygenase: hppD (JHX87_15880).
Reduced FMN => Dimethylbenzimidazole. Reduced FMN + Oxygen <=> Dimethylbenzimidazole + D-Erythrose 4-phosphate + H2O (R09083, EC 1.13.11.79). Catalysed by 5,6-dimethylbenzimidazole synthase: bluB (JHX87_12750).

[Other genes on the map]
folK (JHX87_14805): 2-amino-4-hydroxy-6-hydroxymethyldihydropteridine diphosphokinase [K00950; EC 2.7.6.3]

[Modules complete in this genome]
Adenine ribonucleotide biosynthesis, IMP => ADP,ATP (M00049)
Glutathione biosynthesis, glutamate => glutathione (M00118)
Coenzyme A biosynthesis, pantothenate => CoA (M00120)
Cobalamin biosynthesis, cobyrinate a,c-diamide => cobalamin (M00122)
Lipoic acid biosynthesis, plants and bacteria, octanoyl-ACP => dihydrolipoyl-E2/H (M00881)
